A KEGG organism pathway
Organism: Gleimia hominis (Prokaryotes > Bacteria > Actinomycetota > Gleimia)
Derived from the reference map by orthology, which does not show that the pathway is active here.

## Reaction sequence 1
Step 1: beta-D-Glucose 6-phosphate <=> D-Glucono-1,5-lactone 6-phosphate. beta-D-Glucose 6-phosphate + NADP+ <=> D-Glucono-1,5-lactone 6-phosphate + NADPH + H+ (R02736, EC 1.1.1.363, 1.1.1.49). Catalysed by glucose-6-phosphate 1-dehydrogenase: zwf (CJ187_002975). Alternatively: beta-D-Glucose 6-phosphate + NAD+ <=> D-Glucono-1,5-lactone 6-phosphate + NADH + H+ (R10907, EC 1.1.1.363). Catalysed by glucose-6-phosphate 1-dehydrogenase: zwf.
Step 2: D-Glucono-1,5-lactone 6-phosphate <=> 6-Phospho-D-gluconate. D-Glucono-1,5-lactone 6-phosphate + H2O <=> 6-Phospho-D-gluconate (R02035, EC 3.1.1.31). Catalysed by 6-phosphogluconolactonase: pgl (CJ187_002965).
Step 3: 6-Phospho-D-gluconate <=> D-Ribulose 5-phosphate. 6-Phospho-D-gluconate + NADP+ <=> D-Ribulose 5-phosphate + CO2 + NADPH + H+ (R01528, EC 1.1.1.44). Catalysed by 6-phosphogluconate dehydrogenase: gndA (CJ187_007615). Alternatively: 6-Phospho-D-gluconate + NAD+ <=> D-Ribulose 5-phosphate + CO2 + NADH + H+ (R10221, EC 1.1.1.343). Catalysed by 6-phosphogluconate dehydrogenase: gndA.
Step 4: D-Ribulose 5-phosphate <=> D-Xylulose 5-phosphate (R01529, EC 5.1.3.1). Catalysed by ribulose-phosphate 3-epimerase: rpe (CJ187_003255).
Step 5: From the product of step 3: D-Ribulose 5-phosphate <=> D-Ribose 5-phosphate. D-Ribose 5-phosphate <=> D-Ribulose 5-phosphate (R01056, EC 5.3.1.6). Catalysed by ribose 5-phosphate isomerase B: CJ187_000090, CJ187_001760.
Step 6: D-Ribose 5-phosphate + D-Xylulose 5-phosphate <=> Sedoheptulose 7-phosphate + D-Glyceraldehyde 3-phosphate. Sedoheptulose 7-phosphate + D-Glyceraldehyde 3-phosphate <=> D-Ribose 5-phosphate + D-Xylulose 5-phosphate (R01641, EC 2.2.1.1). Catalysed by transketolase: tkt (CJ187_003200).
Step 7: Sedoheptulose 7-phosphate + D-Glyceraldehyde 3-phosphate <=> D-Erythrose 4-phosphate + D-Fructose 6-phosphate (R08575, EC 2.2.1.2). Catalysed by transaldolase: tal (CJ187_003090), CJ187_007530.
Step 8: D-Erythrose 4-phosphate + D-Xylulose 5-phosphate <=> D-Fructose 6-phosphate + D-Glyceraldehyde 3-phosphate. D-Fructose 6-phosphate + D-Glyceraldehyde 3-phosphate <=> D-Erythrose 4-phosphate + D-Xylulose 5-phosphate (R01067, EC 2.2.1.1). Catalysed by transketolase: tkt.
Step 9: D-Fructose 6-phosphate <=> alpha-D-Glucose 6-phosphate. alpha-D-Glucose 6-phosphate <=> D-Fructose 6-phosphate (R13199, EC 5.3.1.9). Catalysed by glucose-6-phosphate isomerase: pgi (CJ187_005300).
Step 10: alpha-D-Glucose 6-phosphate <=> beta-D-Glucose 6-phosphate (R02739, EC 5.3.1.9). Catalysed by glucose-6-phosphate isomerase: pgi.

## Reaction sequence 2
Step 1: Nitrate <=> Nitrite. Nitrite + Acceptor + H2O <=> Nitrate + Reduced acceptor (R00798, EC 1.7.99.-). Catalysed by nitrate reductase / nitrite oxidoreductase, alpha subunit: CJ187_008600; nitrate reductase / nitrite oxidoreductase, beta subunit: narH (CJ187_008605); nitrate reductase gamma subunit: narI (CJ187_008620). Alternatively: Nitrate + Hydroquinone <=> Nitrite + Quinone + H2O (R09497, EC 1.7.5.1). Catalysed by nitrate reductase / nitrite oxidoreductase, alpha subunit: CJ187_008600; nitrate reductase / nitrite oxidoreductase, beta subunit: narH; nitrate reductase gamma subunit: narI.
Step 2: Nitrite <=> Ammonia. Ammonia + 2 H2O + 6 Ferricytochrome c <=> Nitrite + 6 Ferrocytochrome c + 6 H+ (R05712, EC 1.7.2.2). Catalysed by nitrite reductase (cytochrome c-552): CJ187_005565; cytochrome c nitrite reductase small subunit: nrfH (CJ187_005560).

## Reaction sequence 3
Step 1: Acetyl-CoA <=> Acetyl phosphate. Acetyl-CoA + Orthophosphate <=> CoA + Acetyl phosphate (R00230, EC 2.3.1.8). Catalysed by phosphate acetyltransferase: pta (CJ187_000965).
Step 2: Acetyl phosphate <=> Acetate. ATP + Acetate <=> ADP + Acetyl phosphate (R00315, EC 2.7.2.1). Catalysed by acetate kinase: CJ187_000960.

## Reaction sequence 4 (genes listed for only part of it)
Step 1: CO2 + D-Ribulose 1,5-bisphosphate <=> 3-Phospho-D-glycerate. Reaction R00024. No gene is listed for this step.
Step 2: 3-Phospho-D-glycerate <=> 3-Phospho-D-glyceroyl phosphate. ATP + 3-Phospho-D-glycerate <=> ADP + 3-Phospho-D-glyceroyl phosphate (R01512, EC 2.7.2.3). Catalysed by phosphoglycerate kinase: CJ187_002945.
Step 3: 3-Phospho-D-glyceroyl phosphate <=> D-Glyceraldehyde 3-phosphate. D-Glyceraldehyde 3-phosphate + Orthophosphate + NAD+ <=> 3-Phospho-D-glyceroyl phosphate + NADH + H+ (R01061, EC 1.2.1.12). Catalysed by glyceraldehyde 3-phosphate dehydrogenase (phosphorylating): gap (CJ187_002940).
Step 4: D-Glyceraldehyde 3-phosphate <=> Glycerone phosphate (R01015, EC 5.3.1.1). Catalysed by triosephosphate isomerase (TIM): tpiA (CJ187_002950).
Step 5: D-Glyceraldehyde 3-phosphate + Glycerone phosphate <=> D-Fructose 1,6-bisphosphate. D-Fructose 1,6-bisphosphate <=> Glycerone phosphate + D-Glyceraldehyde 3-phosphate (R01068, EC 4.1.2.13). Catalysed by fructose-bisphosphate aldolase, class II: CJ187_002535, fbaA (CJ187_009265).
Step 6: D-Fructose 1,6-bisphosphate <=> D-Fructose 6-phosphate. Reaction R00762. No gene is listed for this step.
Step 7: D-Fructose 6-phosphate + D-Glyceraldehyde 3-phosphate <=> D-Erythrose 4-phosphate + D-Xylulose 5-phosphate. Reaction R01067 (tkt), as in step 8 of reaction sequence 1.
Step 8: D-Erythrose 4-phosphate + Glycerone phosphate <=> Sedoheptulose 1,7-bisphosphate. Sedoheptulose 1,7-bisphosphate <=> Glycerone phosphate + D-Erythrose 4-phosphate (R01829, EC 4.1.2.13). Catalysed by fructose-bisphosphate aldolase, class II: CJ187_002535, fbaA.
Step 9: From the product of step 7: D-Erythrose 4-phosphate + D-Fructose 6-phosphate <=> Sedoheptulose 7-phosphate + D-Glyceraldehyde 3-phosphate. Reaction R08575 (tal, CJ187_007530), as in step 7 of reaction sequence 1.
Step 10: From the product of step 8: Sedoheptulose 1,7-bisphosphate <=> Sedoheptulose 7-phosphate. Reaction R01845. No gene is listed for this step.
Step 11: Sedoheptulose 7-phosphate + D-Glyceraldehyde 3-phosphate <=> D-Ribose 5-phosphate + D-Xylulose 5-phosphate. Reaction R01641 (tkt), as in step 6 of reaction sequence 1.
Step 12: D-Ribose 5-phosphate <=> D-Ribulose 5-phosphate. Reaction R01056 (CJ187_000090, CJ187_001760), as in step 5 of reaction sequence 1.
Step 13: From the product of step 11: D-Xylulose 5-phosphate <=> D-Ribulose 5-phosphate. Reaction R01529 (rpe), as in step 4 of reaction sequence 1.
Step 14: D-Ribulose 5-phosphate <=> D-Ribulose 1,5-bisphosphate. Reaction R01523. No gene is listed for this step.

## Reaction sequence 5 (genes listed for only part of it)
Step 1: Acetyl-CoA <=> Pyruvate. Reaction R01196 or R10866. No gene is listed for this step.
Step 2: Pyruvate <=> Phosphoenolpyruvate. ATP + Pyruvate + Orthophosphate <=> AMP + Phosphoenolpyruvate + Diphosphate (R00206, EC 2.7.9.1). Catalysed by pyruvate, orthophosphate dikinase: ppdK (CJ187_009335).
Step 3: Phosphoenolpyruvate <=> Oxaloacetate. Reaction R00345. No gene is listed for this step.
Step 4: Oxaloacetate <=> (S)-Malate. (S)-Malate + NAD+ <=> Oxaloacetate + NADH + H+ (R00342, EC 1.1.1.37). Catalysed by malate dehydrogenase: CJ187_005295.
Step 5: (S)-Malate <=> Fumarate. (S)-Malate <=> Fumarate + H2O (R01082, EC 4.2.1.2). Catalysed by fumarate hydratase, class II: fumC (CJ187_009055).
Step 6: Fumarate <=> Succinate. Quinone + Succinate <=> Hydroquinone + Fumarate (R02164, EC 1.3.5.1). Catalysed by succinate dehydrogenase flavoprotein subunit: CJ187_000720; succinate dehydrogenase iron-sulfur subunit: CJ187_000725; succinate dehydrogenase cytochrome b subunit: CJ187_000715.
Step 7: Succinate <=> Succinyl-CoA. ATP + Succinate + CoA <=> ADP + Orthophosphate + Succinyl-CoA (R00405, EC 6.2.1.5). Catalysed by succinyl-CoA synthetase alpha subunit: sucD (CJ187_005335); succinyl-CoA synthetase beta subunit: sucC (CJ187_005340).
Step 8: Succinyl-CoA <=> 2-Oxoglutarate. Reaction R01197. No gene is listed for this step.
Step 9: 2-Oxoglutarate <=> Isocitrate. Isocitrate + NADP+ <=> 2-Oxoglutarate + CO2 + NADPH + H+ (R00267, EC 1.1.1.42). Catalysed by isocitrate dehydrogenase: CJ187_005315.
Step 10: Isocitrate <=> cis-Aconitate. Isocitrate <=> cis-Aconitate + H2O (R01900, EC 4.2.1.3). Catalysed by aconitate hydratase: acnA (CJ187_003605).
Step 11: cis-Aconitate <=> Citrate. Citrate <=> cis-Aconitate + H2O (R01325, EC 4.2.1.3). Catalysed by aconitate hydratase: acnA.
Step 12: Citrate <=> (3S)-Citryl-CoA. Reaction R01322. No gene is listed for this step.
Step 13: (3S)-Citryl-CoA <=> Oxaloacetate + Acetyl-CoA. Reaction R00354. No gene is listed for this step.

## Reaction sequence 6 (genes listed for only part of it)
Step 1: Nitrate <=> Nitrite. Reaction R00798 (CJ187_008600, narH, narI), as in step 1 of reaction sequence 2.
Step 2: Nitrite <=> Nitric oxide. Nitric oxide + H2O + Ferricytochrome c <=> Nitrite + Ferrocytochrome c + H+ (R00783, EC 1.7.2.1). Catalysed by nitrite reductase (NO-forming): CJ187_004335. Alternatively: Nitric oxide + H2O + Oxidized azurin <=> Nitrite + Reduced azurin + H+ (R00785, EC 1.7.2.1). Catalysed by nitrite reductase (NO-forming): CJ187_004335.
Step 3: Nitric oxide <=> Nitrous oxide. Reaction R00294. No gene is listed for this step.
Step 4: Nitrous oxide <=> Nitrogen. Reaction R02804. No gene is listed for this step.

## Further reactions
Acetyl-CoA <=> Malonyl-CoA. ATP + Acetyl-CoA + HCO3- <=> ADP + Orthophosphate + Malonyl-CoA (R00742, EC 6.4.1.2). Catalysed by acetyl-CoA/propionyl-CoA/long-chain acyl-CoA carboxylase, biotin carboxylase, biotin carboxyl carrier protein: CJ187_008940.
Propanoyl-CoA <=> (S)-Methylmalonyl-CoA. ATP + Propanoyl-CoA + HCO3- <=> ADP + Orthophosphate + (S)-Methylmalonyl-CoA (R01859, EC 6.4.1.3). Catalysed by propionyl-CoA carboxylase beta subunit: CJ187_008945; acetyl-CoA/propionyl-CoA/long-chain acyl-CoA carboxylase, biotin carboxylase, biotin carboxyl carrier protein: CJ187_008940.
Oxaloacetate + Acetyl-CoA <=> Citrate. Citrate + CoA <=> Acetyl-CoA + H2O + Oxaloacetate (R00351, EC 2.3.3.1). Catalysed by citrate synthase: CJ187_005090.
Isocitrate <=> Oxalosuccinate. Isocitrate + NADP+ <=> Oxalosuccinate + NADPH + H+ (R01899, EC 1.1.1.42). Catalysed by isocitrate dehydrogenase: CJ187_005315.
Oxalosuccinate <=> 2-Oxoglutarate. Oxalosuccinate <=> 2-Oxoglutarate + CO2 (R00268, EC 1.1.1.42). Catalysed by isocitrate dehydrogenase: CJ187_005315.
2-Oxoglutarate <=> L-Glutamate. L-Glutamate + NADP+ + H2O <=> 2-Oxoglutarate + Ammonia + NADPH + H+ (R00248, EC 1.4.1.3, 1.4.1.4). Catalysed by glutamate dehydrogenase (NAD(P)+): CJ187_004960; glutamate dehydrogenase (NADP+): gdhA (CJ187_009095).
5-Oxopentanoate <=> Glutarate. 5-Oxopentanoate + NAD+ + H2O <=> Glutarate + NADH + H+ (R02401, EC 1.2.1.20). Catalysed by succinate-semialdehyde dehydrogenase / glutarate-semialdehyde dehydrogenase: CJ187_005870, CJ187_007175.
Glycine <=> L-Serine. 5,10-Methylenetetrahydrofolate + Glycine + H2O <=> Tetrahydrofolate + L-Serine (R00945, EC 2.1.2.1). Catalysed by glycine hydroxymethyltransferase: glyA (CJ187_005275).
2-Phospho-D-glycerate <=> Phosphoenolpyruvate. 2-Phospho-D-glycerate <=> Phosphoenolpyruvate + H2O (R00658, EC 4.2.1.11). Catalysed by enolase 1/2/3: eno (CJ187_005230).
10-Formyltetrahydrofolate <=> 5,10-Methenyltetrahydrofolate. 5,10-Methenyltetrahydrofolate + H2O <=> 10-Formyltetrahydrofolate + H+ (R01655, EC 3.5.4.9). Catalysed by methylenetetrahydrofolate dehydrogenase (NADP+) / methenyltetrahydrofolate cyclohydrolase: CJ187_005270.
5,10-Methenyltetrahydrofolate <=> 5,10-Methylenetetrahydrofolate. 5,10-Methylenetetrahydrofolate + NADP+ <=> 5,10-Methenyltetrahydrofolate + NADPH (R01220, EC 1.5.1.5). Catalysed by methylenetetrahydrofolate dehydrogenase (NADP+) / methenyltetrahydrofolate cyclohydrolase: CJ187_005270.
(2R)-3-Sulfolactate <=> 3-Sulfopyruvate. (2R)-3-Sulfolactate + NAD+ <=> 3-Sulfopyruvate + NADH + H+ (R07136, EC 1.1.1.37). Catalysed by malate dehydrogenase: CJ187_005295.
L-Aspartate <=> 4-Phospho-L-aspartate. ATP + L-Aspartate <=> ADP + 4-Phospho-L-aspartate (R00480, EC 2.7.2.4). Catalysed by aspartate kinase: CJ187_006735.
4-Phospho-L-aspartate <=> L-Aspartate 4-semialdehyde. L-Aspartate 4-semialdehyde + Orthophosphate + NADP+ <=> 4-Phospho-L-aspartate + NADPH + H+ (R02291, EC 1.2.1.11). Catalysed by aspartate-semialdehyde dehydrogenase: CJ187_006730.
L-Ribulose 5-phosphate <=> D-Xylulose 5-phosphate (R05850, EC 5.1.3.4). Catalysed by L-ribulose-5-phosphate 4-epimerase: CJ187_000120, CJ187_000990.
3-Oxopropanoate <=> Acetyl-CoA. 3-Oxopropanoate + CoA + NAD+ <=> Acetyl-CoA + CO2 + NADH + H+ (R00705, EC 1.2.1.18, 1.2.1.27). Catalysed by malonate-semialdehyde dehydrogenase (acetylating) / methylmalonate-semialdehyde dehydrogenase: CJ187_007480.
3-Oxopropanoate <=> Acetyl-CoA. 3-Oxopropanoate + CoA + NADP+ <=> Acetyl-CoA + CO2 + NADPH + H+ (R00706, EC 1.2.1.18). Catalysed by malonate-semialdehyde dehydrogenase (acetylating) / methylmalonate-semialdehyde dehydrogenase: CJ187_007480.
2-Oxo-2,3-dihydrofuran-5-acetate <=> 3-Oxoadipate. 2-Oxo-2,3-dihydrofuran-5-acetate + H2O <=> 3-Oxoadipate (R02991, EC 3.1.1.24). Catalysed by 3-oxoadipate enol-lactonase: CJ187_002885.
(Z)-But-2-ene-1,2,3-tricarboxylate <=> (2S,3R)-3-Hydroxybutane-1,2,3-tricarboxylate. (2S,3R)-3-Hydroxybutane-1,2,3-tricarboxylate <=> (Z)-But-2-ene-1,2,3-tricarboxylate + H2O (R04425, EC 4.2.1.99). Catalysed by aconitate hydratase A / 2-methylisocitrate dehydratase: acnA.
Pyruvate <=> Phosphoenolpyruvate. ATP + Pyruvate <=> ADP + Phosphoenolpyruvate (R00200, EC 2.7.1.40). Catalysed by pyruvate kinase: pyk (CJ187_002830).
Phosphonoacetaldehyde <=> Acetaldehyde. Phosphonoacetaldehyde + H2O <=> Acetaldehyde + Orthophosphate (R00747, EC 3.11.1.1). Catalysed by phosphonoacetaldehyde hydrolase: CJ187_007550.
Pyruvate <=> Acetyl-CoA. Pyruvate + CoA + NAD+ <=> Acetyl-CoA + CO2 + NADH + H+ (R00209, EC 1.2.1.104). Catalysed by pyruvate dehydrogenase E1 component: aceE (CJ187_004455); dihydrolipoyl dehydrogenase: lpdA (CJ187_002695); pyruvate dehydrogenase E2 component (dihydrolipoyllysine-residue acetyltransferase): sucB (CJ187_002690).
Pyruvate <=> Acetyl-CoA. Acetyl-CoA + Formate <=> CoA + Pyruvate (R00212, EC 2.3.1.54). Catalysed by formate C-acetyltransferase: CJ187_008570.
Succinate semialdehyde <=> Succinate. Succinate semialdehyde + NAD+ + H2O <=> Succinate + NADH + H+ (R00713, EC 1.2.1.16). Catalysed by succinate-semialdehyde dehydrogenase / glutarate-semialdehyde dehydrogenase: CJ187_005870, CJ187_007175.
Succinate semialdehyde <=> Succinate. Succinate semialdehyde + NADP+ + H2O <=> Succinate + NADPH + H+ (R00714, EC 1.2.1.16, 1.2.1.79). Catalysed by succinate-semialdehyde dehydrogenase / glutarate-semialdehyde dehydrogenase: CJ187_005870, CJ187_007175.
Oxaloacetate <=> Phosphoenolpyruvate. GTP + Oxaloacetate <=> GDP + Phosphoenolpyruvate + CO2 (R00431, EC 4.1.1.32). Catalysed by phosphoenolpyruvate carboxykinase (GTP): CJ187_006770, CJ187_009085.
Oxaloacetate <=> Phosphoenolpyruvate. ITP + Oxaloacetate <=> IDP + Phosphoenolpyruvate + CO2 (R00726, EC 4.1.1.32). Catalysed by phosphoenolpyruvate carboxykinase (GTP): CJ187_006770, CJ187_009085.
L-Glutamate <=> 2-Oxoglutarate. L-Glutamate + NAD+ + H2O <=> 2-Oxoglutarate + Ammonia + NADH + H+ (R00243, EC 1.4.1.3). Catalysed by glutamate dehydrogenase (NAD(P)+): CJ187_004960.
2-Oxoglutarate <=> Succinyl-CoA. 2-Oxoglutarate + CoA + NAD+ <=> Succinyl-CoA + CO2 + NADH + H+ (R08549, EC 1.2.1.105). Catalysed by dihydrolipoyl dehydrogenase: lpdA; multifunctional 2-oxoglutarate metabolism enzyme: CJ187_001710.
L-Glutamate <=> L-Glutamyl-tRNA(Glu). tRNA(Glu) + L-Glutamate + ATP <=> L-Glutamyl-tRNA(Glu) + Diphosphate + AMP (R05578, EC 6.1.1.17). Catalysed by glutamyl-tRNA synthetase: gltX (CJ187_004735), gluQRS (CJ187_007080).
L-Glutamyl-tRNA(Glu) <=> (S)-4-Amino-5-oxopentanoate. L-Glutamyl-tRNA(Glu) + NADPH + H+ <=> (S)-4-Amino-5-oxopentanoate + tRNA(Glu) + NADP+ (R04109, EC 1.2.1.70). Catalysed by glutamyl-tRNA reductase: CJ187_007225.
(S)-4-Amino-5-oxopentanoate <=> 5-Aminolevulinate. 5-Aminolevulinate <=> (S)-4-Amino-5-oxopentanoate (R02272, EC 5.4.3.8). Catalysed by glutamate-1-semialdehyde 2,1-aminomutase: hemL (CJ187_007280).
5-Aminolevulinate <=> Porphobilinogen. 2 5-Aminolevulinate <=> Porphobilinogen + 2 H2O (R00036, EC 4.2.1.24). Catalysed by porphobilinogen synthase: hemB (CJ187_007250).
Hydroxymethylbilane <=> Uroporphyrinogen III. Hydroxymethylbilane <=> Uroporphyrinogen III + H2O (R03165, EC 4.2.1.75). Catalysed by uroporphyrinogen III methyltransferase / synthase: CJ187_007245.
Uroporphyrinogen III <=> Precorrin 2. 2 S-Adenosyl-L-methionine + Uroporphyrinogen III <=> 2 S-Adenosyl-L-homocysteine + Precorrin 2 (R03194, EC 2.1.1.107). Catalysed by uroporphyrinogen III methyltransferase / synthase: CJ187_007245.
3-Phospho-D-glycerate <=> 3-Phosphonooxypyruvate. 3-Phospho-D-glycerate + NAD+ <=> 3-Phosphonooxypyruvate + NADH + H+ (R01513, EC 1.1.1.95). Catalysed by D-3-phosphoglycerate dehydrogenase / 2-oxoglutarate reductase: serA (CJ187_002600).
D-Fructose 6-phosphate <=> D-Fructose 1,6-bisphosphate. Diphosphate + D-Fructose 6-phosphate <=> Orthophosphate + D-Fructose 1,6-bisphosphate (R00764, EC 2.7.1.90). Catalysed by diphosphate-dependent phosphofructokinase: CJ187_003715.
D-Ribose 5-phosphate <=> 5-Phospho-alpha-D-ribose 1-diphosphate. ATP + D-Ribose 5-phosphate <=> AMP + 5-Phospho-alpha-D-ribose 1-diphosphate (R01049, EC 2.7.6.1). Catalysed by ribose-phosphate pyrophosphokinase: CJ187_001065.
L-Serine <=> O-Acetyl-L-serine. L-Serine + Acetyl-CoA <=> O-Acetyl-L-serine + CoA (R00586, EC 2.3.1.30). Catalysed by serine O-acetyltransferase: cysE (CJ187_002015).
Hydrogen sulfide + O-Acetyl-L-serine <=> Acetate + L-Cysteine. O-Acetyl-L-serine + Hydrogen sulfide <=> L-Cysteine + Acetate (R00897, EC 2.5.1.47). Catalysed by cysteine synthase: cysK (CJ187_002020).
L-Serine <=> 5,10-Methylenetetrahydromethanopterin. L-Serine + 5,6,7,8-Tetrahydromethanopterin <=> 5,10-Methylenetetrahydromethanopterin + Glycine + H2O (R09099, EC 2.1.2.1). Catalysed by glycine hydroxymethyltransferase: glyA.
2-Phospho-D-glycerate <=> 3-Phospho-D-glycerate (R01518, EC 5.4.2.11). Catalysed by 2,3-bisphosphoglycerate-dependent phosphoglycerate mutase: CJ187_008970.
alpha-D-Glucose 6-phosphate <=> beta-D-Fructose 6-phosphate (R02740, EC 5.3.1.9). Catalysed by glucose-6-phosphate isomerase: pgi.
D-Gluconic acid <=> 6-Phospho-D-gluconate. ATP + D-Gluconic acid <=> ADP + 6-Phospho-D-gluconate (R01737, EC 2.7.1.12). Catalysed by gluconokinase: CJ187_007260.
Ammonia <=> L-Glutamine. ATP + L-Glutamate + Ammonia <=> ADP + Orthophosphate + L-Glutamine (R00253, EC 6.3.1.2). Catalysed by glutamine synthetase: CJ187_002645, glnA (CJ187_002915).
Dimethyl sulfide <=> Dimethyl sulfoxide. Dimethyl sulfide + Menaquinone + H2O <=> Dimethyl sulfoxide + Menaquinol (R09501, EC 1.8.5.3). Catalysed by anaerobic dimethyl sulfoxide reductase subunit A: CJ187_006965; anaerobic dimethyl sulfoxide reductase subunit B: dmsB (CJ187_001680), dmsB (CJ187_006970).
Carbamoyl phosphate <=> Ammonia + CO2. ATP + Ammonia + HCO3- <=> ADP + Carbamoyl phosphate + H2O (R00150, EC 2.7.2.2). Catalysed by carbamate kinase: arcC (CJ187_007670).
D-Glucose 1-phosphate <=> UDP-glucose. UTP + D-Glucose 1-phosphate <=> Diphosphate + UDP-glucose (R00289, EC 2.7.7.9). Catalysed by UTP--glucose-1-phosphate uridylyltransferase: CJ187_006190.
D-Fructose 1-phosphate <=> Glycerone phosphate. D-Fructose 1-phosphate <=> Glycerone phosphate + D-Glyceraldehyde (R02568, EC 4.1.2.13). Catalysed by fructose-bisphosphate aldolase, class II: CJ187_002535, fbaA.
alpha-D-Glucose <=> beta-D-Glucose (R01602, EC 5.1.3.3). Catalysed by aldose 1-epimerase: CJ187_008360.
beta-D-Glucose <=> beta-D-Glucose 6-phosphate. ATP + beta-D-Glucose <=> ADP + beta-D-Glucose 6-phosphate (R01600, EC 2.7.1.2). Catalysed by glucokinase: CJ187_002545.
beta-D-Glucose <=> beta-D-Glucose 6-phosphate. Polyphosphate + beta-D-Glucose <=> Polyphosphate + beta-D-Glucose 6-phosphate (R02187, EC 2.7.1.63). Catalysed by polyphosphate glucokinase: CJ187_000640, CJ187_004405.
alpha-D-Glucose <=> alpha-D-Glucose 6-phosphate. ATP + alpha-D-Glucose <=> ADP + alpha-D-Glucose 6-phosphate (R01786, EC 2.7.1.2). Catalysed by glucokinase: CJ187_002545.
alpha-D-Glucose <=> alpha-D-Glucose 6-phosphate. Polyphosphate + alpha-D-Glucose <=> Polyphosphate + alpha-D-Glucose 6-phosphate (R02189, EC 2.7.1.63). Catalysed by polyphosphate glucokinase: CJ187_000640, CJ187_004405.
D-Glucose 1-phosphate <=> alpha-D-Glucose 6-phosphate (R00959, EC 5.4.2.2). Catalysed by phosphoglucomutase: pgm (CJ187_008465).
myo-Inositol <=> 2,4,6/3,5-Pentahydroxycyclohexanone. myo-Inositol + NAD+ <=> 2,4,6/3,5-Pentahydroxycyclohexanone + NADH + H+ (R01183, EC 1.1.1.18). Catalysed by myo-inositol 2-dehydrogenase / D-chiro-inositol 1-dehydrogenase: CJ187_007450, iolG (CJ187_007535).
2,4,6/3,5-Pentahydroxycyclohexanone <=> 3D-3,5/4-Trihydroxycyclohexane-1,2-dione. 2,4,6/3,5-Pentahydroxycyclohexanone <=> 3D-3,5/4-Trihydroxycyclohexane-1,2-dione + H2O (R02782, EC 4.2.1.44). Catalysed by inosose dehydratase: CJ187_007455, CJ187_007540.
3D-3,5/4-Trihydroxycyclohexane-1,2-dione <=> 5-Deoxy-D-glucuronate. 3D-3,5/4-Trihydroxycyclohexane-1,2-dione + H2O <=> 5-Deoxy-D-glucuronate (R08603, EC 3.7.1.22). Catalysed by 3D-(3,5/4)-trihydroxycyclohexane-1,2-dione acylhydrolase (decyclizing): iolD (CJ187_007490).
5-Deoxy-D-glucuronate <=> 2-Deoxy-5-keto-D-gluconic acid (R08503, EC 5.3.1.30). Catalysed by 5-deoxy-glucuronate isomerase: iolB (CJ187_007495).
2-Deoxy-5-keto-D-gluconic acid <=> 2-Deoxy-5-keto-D-gluconic acid 6-phosphate. 2-Deoxy-5-keto-D-gluconic acid + ATP <=> 2-Deoxy-5-keto-D-gluconic acid 6-phosphate + ADP (R05661, EC 2.7.1.92). Catalysed by 5-dehydro-2-deoxygluconokinase: iolC (CJ187_007505).
L-Homoserine <=> O-Phospho-L-homoserine. ATP + L-Homoserine <=> ADP + O-Phospho-L-homoserine (R01771, EC 2.7.1.39). Catalysed by homoserine kinase: thrB (CJ187_001780).
O-Phospho-L-homoserine <=> L-Threonine. O-Phospho-L-homoserine + H2O <=> L-Threonine + Orthophosphate (R01466, EC 4.2.3.1). Catalysed by threonine synthase: thrC (CJ187_009175).
L-Homoserine <=> L-Aspartate 4-semialdehyde. L-Homoserine + NAD+ <=> L-Aspartate 4-semialdehyde + NADH + H+ (R01773, EC 1.1.1.3). Catalysed by homoserine dehydrogenase: CJ187_001775.
L-Homoserine <=> L-Aspartate 4-semialdehyde. L-Homoserine + NADP+ <=> L-Aspartate 4-semialdehyde + NADPH + H+ (R01775, EC 1.1.1.3). Catalysed by homoserine dehydrogenase: CJ187_001775.
(S)-Lactate <=> Pyruvate. (S)-Lactate + NAD+ <=> Pyruvate + NADH + H+ (R00703, EC 1.1.1.27). Catalysed by L-lactate dehydrogenase: CJ187_002525.
meso-2,6-Diaminoheptanedioate <=> L-Lysine. meso-2,6-Diaminoheptanedioate <=> L-Lysine + CO2 (R00451, EC 4.1.1.20). Catalysed by diaminopimelate decarboxylase: lysA (CJ187_001770).
2-Carboxy-2,5-dihydro-5-oxofuran-2-acetate <=> 3-Carboxy-cis,cis-muconate (R03307, EC 5.5.1.2). Catalysed by 3-carboxy-cis,cis-muconate cycloisomerase: CJ187_007700.
D-Allose 6-phosphate <=> D-Allulose 6-phosphate (R09030, EC 5.3.1.6). Catalysed by ribose 5-phosphate isomerase B: CJ187_000090, CJ187_001760.
2-Aminoethylphosphonate <=> Phosphonoacetaldehyde. 2-Aminoethylphosphonate + Pyruvate <=> Phosphonoacetaldehyde + L-Alanine (R04152, EC 2.6.1.37). Catalysed by 2-aminoethylphosphonate-pyruvate transaminase: phnW (CJ187_007555).
O-Phospho-L-serine <=> 3-Phosphonooxypyruvate. O-Phospho-L-serine + 2-Oxoglutarate <=> 3-Phosphonooxypyruvate + L-Glutamate (R04173, EC 2.6.1.52). Catalysed by phosphoserine aminotransferase: serC (CJ187_005640).
1D-chiro-Inositol <=> 1-Keto-D-chiro-inositol. 1D-chiro-Inositol + NAD+ <=> 1-Keto-D-chiro-inositol + NADH + H+ (R09951, EC 1.1.1.369). Catalysed by myo-inositol 2-dehydrogenase / D-chiro-inositol 1-dehydrogenase: CJ187_007450, iolG.
Methanesulfonic acid <=> Sulfite. Methanesulfonic acid + Reduced FMN + Oxygen <=> FMN + Sulfite + H2O + Formaldehyde (R10206, EC 1.14.14.34, 1.14.14.5). Catalysed by FMN reductase: CJ187_006290.

## Other genes on the map
CJ187_008785: SDR family oxidoreductase [K27673; EC 1.1.1.226]

Name of this pathway: Microbial metabolism in diverse environments - Gleimia hominis
KEGG pathway ghm01120
Class: Pathway map

## Modules complete in this genome
Pentose phosphate pathway (Pentose phosphate cycle) (M00004)
Pentose phosphate pathway, oxidative phase, glucose-6P => ribulose-5P (M00006)
Pentose phosphate pathway, non-oxidative phase, fructose-6P => ribose-5P (M00007)
Dissimilatory nitrate reduction, nitrate => ammonia (M00530)
Phosphate acetyltransferase-acetate kinase pathway, acetyl-CoA => acetate (M00579)
